EMBL GEMs Paraclostridium bifermentans ATCC 638: Arginine and proline metabolism
Organism: Paraclostridium bifermentans ATCC 638
15 reactions and 14 genes.
The model file names no subsystems; reactions are grouped by the subsystem or pathway that their identifiers have in BiGG, VMH, KEGG or MetaCyc, so a group may be only a fragment of its pathway.

1. Adenosylmethionine decarboxylase (ADMDC), EC 4.1.1.50
   S-Adenosyl-L-methionine + H+ → S-Adenosylmethioninamine + CO2  (cytosol)
   Genes: speD

2. Spermidine synthase (SPMS), EC 2.5.1.16
   S-Adenosylmethioninamine + Putrescine → 5-Methylthioadenosine + H+ + Spermidine  (cytosol)
   Genes: speE

3. Methylthioadenosine nucleosidase (MTAN), EC 3.2.2.9
   5-Methylthioadenosine + H2O → 5-Methylthio-D-ribose + Adenine  (cytosol)
   Genes: KXZ80_RS12970

4. Aminopeptidase (pro-gly) (AMPTASEPG)
   H2O + L-Prolinylglycine → Glycine + L-Proline  (cytosol)
   Genes: KXZ80_RS14005 or KXZ80_RS04065

5. Arginine decarboxylase (ARGDC), EC 4.1.1.19
   L-Arginine + H+ → Agmatine + CO2  (cytosol)
   Genes: KXZ80_RS04585 or KXZ80_RS00890

6. Agmatinase (AGMT), EC 3.5.3.11
   Agmatine + H2O → Putrescine + Urea  (cytosol)
   Genes: speB

7. Carbamoyl-phosphate synthase (glutamine-hydrolysing) (CBPS), EC 6.3.5.5
   2 ATP + L-Glutamine + H2O + Bicarbonate → 2 ADP + Carbamoyl phosphate + L-Glutamate + 2 H+ + Phosphate  (cytosol)
   Genes: carB and carA

8. Ornithine carbamoyltransferase (OCBT), EC 2.1.3.3
   Carbamoyl phosphate + Ornithine ⇌ L-Citrulline + H+ + Phosphate  (cytosol)
   Genes: argF

9. N-acetylglutamate synthase (ACGS), EC 2.3.1.1
   Acetyl-CoA + L-Glutamate → N-Acetyl-L-glutamate + Coenzyme A + H+  (cytosol)

10. Ornithine cyclodeaminase (ORNCD), EC 4.3.1.12
   Ornithine → Ammonium + L-Proline  (cytosol)
   Genes: KXZ80_RS08170 or KXZ80_RS10235

11. Ornithine Decarboxylase (ORNDC), EC 4.1.1.17
   H+ + Ornithine → CO2 + Putrescine  (cytosol)
   Genes: KXZ80_RS04585

12. Ornithine transaminase (ORNTA), EC 2.6.1.13
   2-Oxoglutarate + Ornithine → L-Glutamate + L-Glutamate 5-semialdehyde  (cytosol)

13. L-glutamate 5-semialdehyde dehydratase (spontaneous) (G5SADs)
   L-Glutamate 5-semialdehyde → 1-Pyrroline-5-carboxylate + H+ + H2O  (cytosol)
   Genes: none (spontaneous)

14. Pyrroline-5-carboxylate reductase (P5CR), EC 1.5.1.2
   1-Pyrroline-5-carboxylate + 2 H+ + Nicotinamide adenine dinucleotide phosphate - reduced → Nicotinamide adenine dinucleotide phosphate + L-Proline  (cytosol)
   Genes: proC or proC

15. Pyrroline-5-carboxylate reductase(nadh) (P5CRx), EC 1.5.99.8
   1-Pyrroline-5-carboxylate + 2 H+ + Nicotinamide adenine dinucleotide - reduced → Nicotinamide adenine dinucleotide + L-Proline  (cytosol)
   Genes: proC